KBase model GCF_000016165.1: Glycerophospholipid metabolism
Organism: Desulforamulus reducens MI-1
55 reactions and 13 genes.
The model file names no subsystems; reactions are grouped by the subsystem or pathway that their identifiers have in BiGG, VMH, KEGG or MetaCyc, so a group may be only a fragment of its pathway.

1. ethanolamine ammonia-lyase (acetaldehyde-forming), EC 4.3.1.7
   Aminoethanol => NH3 + Acetaldehyde  (cytosol)
   Genes: DRED_RS07020 or DRED_RS07025

2. diacylglycerol kinase (n-C14:1), EC 2.7.1.107
   ATP + 1,2-Diacyl-sn-glycerol ditetradec-7-enoyl <=> ADP + 1,2-ditetradec-7-enoyl-sn-glycerol 3-phosphate  (cytosol)
   Genes: DRED_RS13210

3. CDP-diacylglycerol synthetase (n-C14:1), EC 2.7.7.41
   CTP + 1,2-ditetradec-7-enoyl-sn-glycerol 3-phosphate <=> PPi + H+ + CDP-1,2-ditetradec-7-enoylglycerol  (cytosol)
   Genes: DRED_RS10520

4. Phosphatidylglycerol synthase (n-C14:1), EC 2.7.8.5
   Glycerol-3-phosphate + CDP-1,2-ditetradec-7-enoylglycerol <=> CMP + Phosphatidylglycerophosphate ditetradec-7-enoyl  (cytosol)
   Genes: DRED_RS10270

5. Phosphatidylserine syntase (n-C14:1), EC 2.7.8.8
   L-Serine + CDP-1,2-ditetradec-7-enoylglycerol => CMP + 2 H+ + phosphatidylserine ditetradec-7-enoyl  (cytosol)
   Genes: DRED_RS09335

6. Phosphatidylserine decarboxylase (n-C14:1), EC 4.1.1.65
   2 H+ + phosphatidylserine ditetradec-7-enoyl <=> CO2 + phosphatidylethanolamine ditetradec-7-enoyl  (cytosol)
   Genes: DRED_RS02365

7. sn-Glycerol-3-phosphate:NADP+ 2-oxidoreductase, EC 1.1.1.94
   NADP + Glycerol-3-phosphate <=> NADPH + H+ + Glycerone-phosphate  (cytosol)
   Genes: DRED_RS06255

8. sn-Glycerol-3-phosphate:NAD+ 2-oxidoreductase, EC 1.1.1.8, 1.1.1.94
   NAD + Glycerol-3-phosphate <=> NADH + H+ + Glycerone-phosphate  (cytosol)
   Genes: DRED_RS06255

9. sn-Glycerol-3-phosphate:(acceptor) 2-oxidoreductase, EC 1.1.5.3, 1.1.99.5
   FAD + H+ + Glycerol-3-phosphate <=> Glycerone-phosphate + FADH2  (cytosol)
   Genes: DRED_RS15155 or DRED_RS15160

10. glycerol-3-phosphate acyltransferase (C18:0), EC 2.3.1.15
   H+ + Glycerol-3-phosphate + Octadecanoyl-ACP => ACP + 1-octadecanoyl-sn-glycerol 3-phosphate  (cytosol)
   Genes: DRED_RS06250 and DRED_RS11050

11. 1-octadecanoyl-sn-glycerol 3-phosphate O-acyltransferase (n-C18:0), EC 2.3.1.51
   2 H+ + Octadecanoyl-ACP + 1-octadecanoyl-sn-glycerol 3-phosphate => ACP + 1,2-dioctadecanoyl-sn-glycerol 3-phosphate  (cytosol)
   Genes: DRED_RS06210

12. CDP-diacylglycerol synthetase (n-C18:0), EC 2.7.7.41
   CTP + 1,2-dioctadecanoyl-sn-glycerol 3-phosphate <=> PPi + H+ + CDP-1,2-dioctadecanoylglycerol  (cytosol)
   Genes: DRED_RS10520

13. Phosphatidylserine syntase (n-C18:0), EC 2.7.8.8
   L-Serine + CDP-1,2-dioctadecanoylglycerol => CMP + 2 H+ + phosphatidylserine dioctadecanoyl  (cytosol)
   Genes: DRED_RS09335

14. Phosphatidylserine decarboxylase (n-C18:0), EC 4.1.1.65
   2 H+ + phosphatidylserine dioctadecanoyl <=> CO2 + phosphatidylethanolamine dioctadecanoyl  (cytosol)
   Genes: DRED_RS02365

15. Phosphatidylglycerol synthase (n-C18:0), EC 2.7.8.5
   Glycerol-3-phosphate + CDP-1,2-dioctadecanoylglycerol <=> CMP + Phosphatidylglycerophosphate dioctadecanoyl  (cytosol)
   Genes: DRED_RS10270

16. phosphatidylglycerol phosphate phosphatase (n-C18:0), EC 3.1.3.27
   H2O + Phosphatidylglycerophosphate dioctadecanoyl => Phosphate + H+ + Phosphatidylglycerol dioctadecanoyl  (cytosol)

17. diacylglycerol kinase (n-C18:0), EC 2.7.1.107
   ATP + 1,2-Diacyl-sn-glycerol dioctadecanoyl <=> ADP + 1,2-dioctadecanoyl-sn-glycerol 3-phosphate  (cytosol)
   Genes: DRED_RS13210

18. diacylglycerol kinase (n-C18:1), EC 2.7.1.107
   ATP + 1,2-Diacyl-sn-glycerol dioctadec-11-enoyl <=> ADP + 1,2-dioctadec-11-enoyl-sn-glycerol 3-phosphate  (cytosol)
   Genes: DRED_RS13210

19. CDP-diacylglycerol synthetase (n-C18:1), EC 2.7.7.41
   CTP + 1,2-dioctadec-11-enoyl-sn-glycerol 3-phosphate <=> PPi + H+ + CDP-1,2-dioctadec-11-enoylglycerol  (cytosol)
   Genes: DRED_RS10520

20. Phosphatidylglycerol synthase (n-C18:1), EC 2.7.8.5
   Glycerol-3-phosphate + CDP-1,2-dioctadec-11-enoylglycerol <=> CMP + Phosphatidylglycerophosphate dioctadec-11-enoyl  (cytosol)
   Genes: DRED_RS10270

21. Phosphatidylserine syntase (n-C18:1), EC 2.7.8.8
   L-Serine + CDP-1,2-dioctadec-11-enoylglycerol => CMP + 2 H+ + phosphatidylserine dioctadec-11-enoyl  (cytosol)
   Genes: DRED_RS09335

22. Phosphatidylserine decarboxylase (n-C18:1), EC 4.1.1.65
   2 H+ + phosphatidylserine dioctadec-11-enoyl <=> CO2 + phosphatidylethanolamine dioctadec-11-enoyl  (cytosol)
   Genes: DRED_RS02365

23. diacylglycerol kinase (n-C16:0), EC 2.7.1.107
   ATP + 1,2-Diacyl-sn-glycerol dihexadecanoyl <=> ADP + 1,2-dihexadecanoyl-sn-glycerol 3-phosphate  (cytosol)
   Genes: DRED_RS13210

24. CDP-diacylglycerol synthetase (n-C16:0), EC 2.7.7.41
   CTP + 1,2-dihexadecanoyl-sn-glycerol 3-phosphate <=> PPi + H+ + CDP-1,2-dihexadecanoylglycerol  (cytosol)
   Genes: DRED_RS10520

25. Phosphatidylglycerol synthase (n-C16:0), EC 2.7.8.5
   Glycerol-3-phosphate + CDP-1,2-dihexadecanoylglycerol <=> CMP + Phosphatidylglycerophosphate dihexadecanoyl  (cytosol)
   Genes: DRED_RS10270

26. Phosphatidylserine syntase (n-C16:0), EC 2.7.8.8
   L-Serine + CDP-1,2-dihexadecanoylglycerol => CMP + 2 H+ + phosphatidylserine dihexadecanoyl  (cytosol)
   Genes: DRED_RS09335

27. Phosphatidylserine decarboxylase (n-C16:0), EC 4.1.1.65
   2 H+ + phosphatidylserine dihexadecanoyl <=> CO2 + phosphatidylethanolamine dihexadecanoyl  (cytosol)
   Genes: DRED_RS02365

28. glycerol-3-phosphate acyltransferase (C12:0), EC 2.3.1.15
   Glycerol-3-phosphate + Dodecanoyl-ACP => ACP + 1-dodecanoyl-sn-glycerol 3-phosphate  (cytosol)
   Genes: DRED_RS06250 and DRED_RS11050

29. 1-tetradecanoyl-sn-glycerol 3-phosphate O-acyltransferase (n-C12:0), EC 2.3.1.51
   H+ + Dodecanoyl-ACP + 1-dodecanoyl-sn-glycerol 3-phosphate => ACP + 1,2-didodecanoyl-sn-glycerol 3-phosphate  (cytosol)
   Genes: DRED_RS06210

30. CDP-diacylglycerol synthetase (n-C12:0), EC 2.7.7.41
   CTP + 1,2-didodecanoyl-sn-glycerol 3-phosphate <=> PPi + H+ + CDP-1,2-didodecanoylglycerol  (cytosol)
   Genes: DRED_RS10520

31. Phosphatidylserine syntase (n-C12:0), EC 2.7.8.8
   L-Serine + CDP-1,2-didodecanoylglycerol => CMP + 2 H+ + phosphatidylserine didodecanoyl  (cytosol)
   Genes: DRED_RS09335

32. Phosphatidylserine decarboxylase (n-C12:0), EC 4.1.1.65
   2 H+ + phosphatidylserine didodecanoyl <=> CO2 + phosphatidylethanolamine didodecanoyl  (cytosol)
   Genes: DRED_RS02365

33. Phosphatidylglycerol synthase (n-C12:0), EC 2.7.8.5
   Glycerol-3-phosphate + CDP-1,2-didodecanoylglycerol <=> CMP + Phosphatidylglycerophosphate didodecanoyl  (cytosol)
   Genes: DRED_RS10270

34. diacylglycerol kinase (n-C12:0), EC 2.7.1.107
   ATP + 1,2-Diacyl-sn-glycerol didodecanoyl <=> ADP + 1,2-didodecanoyl-sn-glycerol 3-phosphate  (cytosol)
   Genes: DRED_RS13210

35. glycerol-3-phosphate acyltransferase (C14:0), EC 2.3.1.15
   Glycerol-3-phosphate + Myristoyl-ACP => ACP + 1-tetradecanoyl-sn-glycerol 3-phosphate  (cytosol)
   Genes: DRED_RS06250 and DRED_RS11050

36. 1-tetradecanoyl-sn-glycerol 3-phosphate O-acyltransferase (n-C14:0), EC 2.3.1.51
   H+ + Myristoyl-ACP + 1-tetradecanoyl-sn-glycerol 3-phosphate => ACP + 1,2-ditetradecanoyl-sn-glycerol 3-phosphate  (cytosol)
   Genes: DRED_RS06210

37. CDP-diacylglycerol synthetase (n-C14:0), EC 2.7.7.41
   CTP + 1,2-ditetradecanoyl-sn-glycerol 3-phosphate <=> PPi + H+ + CDP-1,2-ditetradecanoylglycerol  (cytosol)
   Genes: DRED_RS10520

38. Phosphatidylserine syntase (n-C14:0), EC 2.7.8.8
   L-Serine + CDP-1,2-ditetradecanoylglycerol => CMP + 2 H+ + phosphatidylserine ditetradecanoyl  (cytosol)
   Genes: DRED_RS09335

39. Phosphatidylserine decarboxylase (n-C14:0), EC 4.1.1.65
   2 H+ + phosphatidylserine ditetradecanoyl <=> CO2 + phosphatidylethanolamine ditetradecanoyl  (cytosol)
   Genes: DRED_RS02365

40. Phosphatidylglycerol synthase (n-C14:0), EC 2.7.8.5
   Glycerol-3-phosphate + CDP-1,2-ditetradecanoylglycerol <=> CMP + Phosphatidylglycerophosphate ditetradecanoyl  (cytosol)
   Genes: DRED_RS10270

41. diacylglycerol kinase (n-C14:0), EC 2.7.1.107
   ATP + 1,2-Diacyl-sn-glycerol ditetradecanoyl <=> ADP + 1,2-ditetradecanoyl-sn-glycerol 3-phosphate  (cytosol)
   Genes: DRED_RS13210

42. glycerol-3-phosphate acyltransferase (C18:1), EC 2.3.1.15
   2 H+ + Glycerol-3-phosphate + Octadecenoyl-ACP => ACP + 1-octadec-11-enoyl-sn-glycerol 3-phosphate  (cytosol)
   Genes: DRED_RS06250 and DRED_RS11050

43. 1-octadec-7-enoyl-sn-glycerol 3-phosphate O-acyltransferase (n-C18:1), EC 2.3.1.51
   H+ + Octadecenoyl-ACP + 1-octadec-11-enoyl-sn-glycerol 3-phosphate => ACP + 1,2-dioctadec-11-enoyl-sn-glycerol 3-phosphate  (cytosol)
   Genes: DRED_RS06210

44. glycerol-3-phosphate acyltransferase (C14:1), EC 2.3.1.15
   2 H+ + Glycerol-3-phosphate + Tetradecenoyl-ACP => ACP + 1-tetradec-7-enoyl-sn-glycerol 3-phosphate  (cytosol)
   Genes: DRED_RS06250 and DRED_RS11050

45. 1-tetradec-7-enoyl-sn-glycerol 3-phosphate O-acyltransferase (n-C14:1), EC 2.3.1.51
   H+ + Tetradecenoyl-ACP + 1-tetradec-7-enoyl-sn-glycerol 3-phosphate => ACP + 1,2-ditetradec-7-enoyl-sn-glycerol 3-phosphate  (cytosol)
   Genes: DRED_RS06210

46. glycerol-3-phosphate acyltransferase (C16:1), EC 2.3.1.15
   2 H+ + Glycerol-3-phosphate + Hexadecenoyl-ACP => ACP + 1-hexadec-9-enoyl-sn-glycerol 3-phosphate  (cytosol)
   Genes: DRED_RS06250 and DRED_RS11050

47. 1-hexadec-7-enoyl-sn-glycerol 3-phosphate O-acyltransferase (n-C16:1), EC 2.3.1.51
   H+ + Hexadecenoyl-ACP + 1-hexadec-9-enoyl-sn-glycerol 3-phosphate => ACP + 1,2-dihexadec-9-enoyl-sn-glycerol 3-phosphate  (cytosol)
   Genes: DRED_RS06210

48. CDP-diacylglycerol synthetase (n-C16:1), EC 2.7.7.41
   CTP + 1,2-dihexadec-9-enoyl-sn-glycerol 3-phosphate <=> PPi + H+ + CDP-1,2-dihexadec-9-enoylglycerol  (cytosol)
   Genes: DRED_RS10520

49. Phosphatidylserine syntase (n-C16:1), EC 2.7.8.8
   L-Serine + CDP-1,2-dihexadec-9-enoylglycerol => CMP + 2 H+ + phosphatidylserine dihexadec-9-enoyl  (cytosol)
   Genes: DRED_RS09335

50. Phosphatidylserine decarboxylase (n-C16:1), EC 4.1.1.65
   2 H+ + phosphatidylserine dihexadec-9-enoyl <=> CO2 + phosphatidylethanolamine dihexadec-9enoyl  (cytosol)
   Genes: DRED_RS02365

51. Phosphatidylglycerol synthase (n-C16:1), EC 2.7.8.5
   Glycerol-3-phosphate + CDP-1,2-dihexadec-9-enoylglycerol <=> CMP + Phosphatidylglycerophosphate dihexadec-9-enoyl  (cytosol)
   Genes: DRED_RS10270

52. diacylglycerol kinase (n-C16:1), EC 2.7.1.107
   ATP + 1,2-Diacyl-sn-glycerol dihexadec-9-enoyl <=> ADP + 1,2-dihexadec-9-enoyl-sn-glycerol 3-phosphate  (cytosol)
   Genes: DRED_RS13210

53. glycerol-3-phosphate acyltransferase (C16:0), EC 2.3.1.15
   2 H+ + Glycerol-3-phosphate + Palmitoyl-ACP => ACP + 1-hexadecanoyl-sn-glycerol 3-phosphate  (cytosol)
   Genes: DRED_RS06250 and DRED_RS11050

54. 1-hexadecanoyl-sn-glycerol 3-phosphate O-acyltransferase (n-C16:0), EC 2.3.1.51
   H+ + Palmitoyl-ACP + 1-hexadecanoyl-sn-glycerol 3-phosphate => ACP + 1,2-dihexadecanoyl-sn-glycerol 3-phosphate  (cytosol)
   Genes: DRED_RS06210

55. CTP:sn-glycerol-3-phosphate cytidylyltransferase, EC 2.7.7.39
   CTP + Glycerol-3-phosphate => PPi + CDPglycerol  (cytosol)

Genes: DRED_RS06210, DRED_RS07020, DRED_RS07025, DRED_RS13210, DRED_RS10520, DRED_RS09335, DRED_RS02365, DRED_RS06255, DRED_RS06250, DRED_RS11050, DRED_RS10270, DRED_RS15155, DRED_RS15160